Cardiolipin Biosynthesis CL(13:0/i-19:0/21:0/21:0) (SMP0272959)

Organism: Mus musculus
Category: Metabolite Pathway / Metabolic

Summary:
Cardiolipin (CL) is an important component of the inner mitochondrial membrane where it constitutes about 20% of the total lipid composition. It is essential for the optimal function of numerous enzymes that are involved in mitochondrial energy metabolism (Wikipedia). Cardiolipin biosynthesis occurs mainly in the mitochondria, but there also exists an alternative synthesis route for CDP-diacylglycerol that takes place in the endoplasmic reticulum. This second route may supplement this pathway. All membrane-localized enzymes are coloured dark green in the image. First, dihydroxyacetone phosphate (or glycerone phosphate) from glycolysis is used by the cytosolic enzyme glycerol-3-phosphate dehydrogenase [NAD(+)] to synthesize sn-glycerol 3-phosphate. Second, the mitochondrial outer membrane enzyme glycerol-3-phosphate acyltransferase esterifies an acyl-group to the sn-1 position of sn-glycerol 3-phosphate to form 1-acyl-sn-glycerol 3-phosphate (lysophosphatidic acid or LPA). Third, the enzyme 1-acyl-sn-glycerol-3-phosphate acyltransferase converts LPA into phosphatidic acid (PA or 1,2-diacyl-sn-glycerol 3-phosphate) by esterifying an acyl-group to the sn-2 position of the glycerol backbone. PA is then transferred to the inner mitochondrial membrane to continue cardiolipin synthesis. Fourth, magnesium-dependent phosphatidate cytidylyltransferase catalyzes the conversion of PA into CDP-diacylglycerol. Fifth, CDP-diacylglycerol--glycerol-3-phosphate 3-phosphatidyltransferase synthesizes phosphatidylglycerophosphate (PGP). Sixth, phosphatidylglycerophosphatase and protein-tyrosine phosphatase dephosphorylates PGP to form phosphatidylglycerol (PG). Last, cardiolipin synthase catalyzes the synthesis of cardiolipin by transferring a phosphatidyl group from a second CDP-diacylglycerol to PG. It requires a divalent metal cation cofactor.

References:
PMID 3027100, PMID 3755721, PMID 3015943, PMID 1721057, PMID 16682971, PMID 16141072